One subsystem of filtered-Reactions.tbl (DriesClose/Validation-PaRMMoSaHN), a genome-scale metabolic model of an organism or community that the file does not name: 6 reactions and 5 genes.

1. diphosphate phosphohydrolase, EC 3.6.1.1
   H2O + PPi → 2 Phosphate + H+  (cytosol)
   Genes: EABAIN_09875

2. Triphosphate phosphohydrolase, EC 3.6.1.1
   H2O + Triphosphate → PPi + Phosphate + H+  (cytosol)
   Genes: EABAIN_09875

3. AMP:diphosphate phospho-D-ribosyltransferase, EC 2.4.2.7
   PRPP + Adenine → PPi + H+ + AMP  (cytosol)
   Genes: EABAIN_00100 or EABAIN_03250 or EABAIN_07840

4. GMP:diphosphate 5-phospho-alpha-D-ribosyltransferase, EC 2.4.2.7
   PRPP + Guanine → PPi + H+ + GMP  (cytosol)
   Genes: EABAIN_00100 or EABAIN_03250 or EABAIN_06105 or EABAIN_07840

5. 1-(5'-Phosphoribosyl)-5-amino-4-imidazolecarboxamide:pyrophosphate phosphoribosyltransferase, EC 2.4.2.7
   PRPP + 5-Amino-4-imidazolecarboxyamide → PPi + H+ + AICAR  (cytosol)
   Genes: EABAIN_03250

6. adenine phosphoribosyltransferase, EC 2.4.2.7
   PPi + H+ + AICAR ⇌ PRPP + C04051  (cytosol)
   Genes: EABAIN_03250

Subsystem: glyphosate degradation III